# Cardiolipin Biosynthesis CL(12:0/17:0/i-18:0/a-25:0) (PW192731)

Organism: Homo sapiens
Category: Metabolic

## Summary
Cardiolipin (CL) is an important component of the inner mitochondrial membrane where it constitutes about 20% of the total lipid composition. It is essential for the optimal function of numerous enzymes that are involved in mitochondrial energy metabolism (Wikipedia). Cardiolipin biosynthesis occurs mainly in the mitochondria, but there also exists an alternative synthesis route for CDP-diacylglycerol that takes place in the endoplasmic reticulum. This second route may supplement this pathway. All membrane-localized enzymes are coloured dark green in the image. First, dihydroxyacetone phosphate (or glycerone phosphate) from glycolysis is used by the cytosolic enzyme glycerol-3-phosphate dehydrogenase [NAD(+)] to synthesize sn-glycerol 3-phosphate. Second, the mitochondrial outer membrane enzyme glycerol-3-phosphate acyltransferase esterifies an acyl-group to the sn-1 position of sn-glycerol 3-phosphate to form 1-acyl-sn-glycerol 3-phosphate (lysophosphatidic acid or LPA). Third, the enzyme 1-acyl-sn-glycerol-3-phosphate acyltransferase converts LPA into phosphatidic acid (PA or 1,2-diacyl-sn-glycerol 3-phosphate) by esterifying an acyl-group to the sn-2 position of the glycerol backbone. PA is then transferred to the inner mitochondrial membrane to continue cardiolipin synthesis. Fourth, magnesium-dependent phosphatidate cytidylyltransferase catalyzes the conversion of PA into CDP-diacylglycerol. Fifth, CDP-diacylglycerol--glycerol-3-phosphate 3-phosphatidyltransferase synthesizes phosphatidylglycerophosphate (PGP). Sixth, phosphatidylglycerophosphatase and protein-tyrosine phosphatase dephosphorylates PGP to form phosphatidylglycerol (PG). Last, cardiolipin synthase catalyzes the synthesis of cardiolipin by transferring a phosphatidyl group from a second CDP-diacylglycerol to PG. It requires a divalent metal cation cofactor.

## Reactions among these elements
1. Dihydroxyacetone phosphate + NADH => Glycerol 3-phosphate + NAD; catalyst: Glycerol-3-phosphate dehydrogenase [NAD(+)], cytoplasmic (GPD1)
2. Lauroyl-CoA + Glycerol 3-phosphate => Coenzyme A + LysoPA(12:0/0:0); catalyst: Glycerol-3-phosphate acyltransferase (GPAM), glycerol-3-phosphate acyltransferase

## Proteins
Glycerol-3-phosphate dehydrogenase [NAD(+)], cytoplasmic (GPD1, P21695); 1-Acyl-sn-glycerol-3-phosphate acyltransferase epsilon (AGPAT5, Q9NUQ2); Phosphatidate cytidylyltransferase 2 (CDS2, O95674); CDP-diacylglycerol--glycerol-3-phosphate 3-phosphatidyltransferase, mitochondrial (PGS1, Q32NB8); Phosphatidylglycerophosphatase and protein-tyrosine phosphatase 1 (PTPMT1, Q8WUK0); Cardiolipin synthase (CRLS1, Q9UJA2); Glycerol-3-phosphate acyltransferase

## Genes in the diagram
GPAM

## Metabolites
CDP-DG(i-18:0/a-25:0); Coenzyme A; Cytidine monophosphate; Cytidine triphosphate; Dihydroxyacetone phosphate; Glycerol 3-phosphate; Heptadecanoyl-CoA; Hydrogen Ion; Lauroyl-CoA; LysoPA(12:0/0:0); NAD; NADH; PG(16:0/16:0); Phosphate; Pyrophosphate; Water

## References
PMID 16678169, PMID 21173190, PMID 22409430, PMID 16460752